"Lysine biosynthesis" in an organism or community that the file does not name
Subsystem of iPfu, Genome-scale metabolic model of Pyrococcus furiosus Strain DSM 3638 (zhanglab/GEM-iPfu), a genome-scale metabolic model of an organism or community that the file does not name. It holds 10 reactions and 15 genes.

1. Homoisocitrate dehydrogenase (HDH) (R01934), EC 1.1.1.286
   NAD + Homoisocitrate <-> NADH + CO2 + Proton (H+) + 2-Oxoadipate  (cytosol)
   Genes: PF0940
   Evidence: PMID 15845397, 17767731
   Note: "the ortholog gene in P. horikoshii (PH1722) encodes a bifunctional isocitrate-homoisocitrate dehydrogenase (ec 1.1.1.286), supported by pmid:15845397, which have 0.37 similarity for PF0940. But PF0940 is annotated by KO as the mono function of ec 1.1.1.85. Here added the reaction of ec 1.1.1.286."

2. LysW-gamma-L-alpha-aminoadipate 6-semialdehyde:NADP+ 6-oxidoreductase (LysY) (R09777), EC 1.2.1.-
   NADPH + Proton (H+) + LysW-gamma-L-alpha-aminoadipyl 6-phosphate <-> NADP + Phosphate + LysW-gamma-L-alpha-aminoadipate 6-semialdehyde  (cytosol)
   Genes: PF1683
   Evidence: PMID 27566549

3. LysW-gamma-L-lysine:2-oxoglutarate 6-aminotransferase (LysJ) (R09778), EC 2.6.1.-
   L-Glutamic acid (Glu-L) + LysW-gamma-L-alpha-aminoadipate 6-semialdehyde <-> 2-Oxoglutarate (Akg) + LysW-gamma-L-lysine  (cytosol)
   Genes: PF1685
   Evidence: PMID 27566549

4. Homocitrate synthase (LysS) (R00271), EC 2.3.3.14
   H2O + Acetyl-CoA (AcCoA) + 2-Oxoglutarate (Akg) <-> Coenzyme A (CoA) + (R)-2-Hydroxybutane-1,2,4-tricarboxylate  (cytosol)
   Genes: PF0941 or PF0937 or PF1678
   Evidence: PMID 17767731
   Note: "share the enzyme in both Lysine and Leucine biosynthesis."

5. Homoisocitrate hydrolyase (LysT) (R03444), EC 4.2.1.-
   (R)-2-Hydroxybutane-1,2,4-tricarboxylate <-> H2O + cis-Homoaconitate  (cytosol)
   Genes: (PF1680 and PF1679) or (PF0939 and PF0938)
   Evidence: PMID 17767731
   Note: "first step of two-step reaction (see R09720, R03444+R04371); share the enzyme in both Lysine and Leucine biosynthesis."

6. Homoisocitrate hydrolyase (LysU) (R04371), EC 4.2.1.36
   Homoisocitrate <-> H2O + cis-Homoaconitate  (cytosol)
   Genes: (PF1680 and PF1679) or (PF0939 and PF0938)
   Evidence: PMID 17767731
   Note: "second step of two-step reaction (see R09720, R03444+R04371); share the enzyme in both Lysine and Leucine biosynthesis."

7. L-2-aminoadipate:2-oxoglutarate aminotransferase (R01939), EC 2.6.1.39
   2-Oxoglutarate (Akg) + L-2-Aminoadipate <-> L-Glutamic acid (Glu-L) + 2-Oxoadipate  (cytosol)
   Genes: PF0121
   Note: "This gene is the same as BcAT and AroAT I that supported by literature. But this reaction is required for the Lysine biosynthesis."

8. LysW-gamma-L-lysine carboxypeptidase (LysK) (R09779)
   H2O + LysW-gamma-L-lysine <-> L-Lysine (lys-L) + alpha-Aminoadipate carrier protein LysW  (cytosol)
   Genes: PF1686
   Evidence: PMID 27566549

9. LysW:L-2-aminoadipate ligase (LysX) (R09775), EC 6.3.2.43
   ATP + L-2-Aminoadipate + alpha-Aminoadipate carrier protein LysW <-> ADP + Phosphate + LysW-gamma-L-alpha-aminoadipate  (cytosol)
   Genes: PF1682 or PF0209
   Evidence: PMID 27566549
   Note: "PF0209 and PF1682 are homologs, with high similarity 65.81%."

10. ATP:LysW-gamma-L-alpha-aminoadipate 6-phosphotransferase (LysZ) (R09776), EC 2.7.2.-
   ATP + LysW-gamma-L-alpha-aminoadipate <-> ADP + LysW-gamma-L-alpha-aminoadipyl 6-phosphate  (cytosol)
   Genes: PF1684
   Evidence: PMID 27566549